# Pyruvate metabolism - Streptomyces sp. VN1
KEGG pathway strv00620
Organism: Streptomyces sp. VN1 (Prokaryotes > Bacteria > Actinomycetota > Streptomyces)
Derived from the reference map by orthology, which does not show that the pathway is active here.
Only part of this genome's gene assignments is listed here.
Class: Metabolism > Carbohydrate metabolism

## Pyruvate oxidation, pyruvate => acetyl-CoA (module M00307, complete in this genome)
(1) Pyruvate + Thiamin diphosphate => 2-(alpha-Hydroxyethyl)thiamine diphosphate. Pyruvate + Thiamin diphosphate <=> 2-(alpha-Hydroxyethyl)thiamine diphosphate + CO2 (R00014, EC 1.2.4.1). Catalysed by pyruvate dehydrogenase E1 component: aceE (EZV63_09065), aceE (EZV63_10135).
(2) 2-(alpha-Hydroxyethyl)thiamine diphosphate + Enzyme N6-(lipoyl)lysine <=> [Dihydrolipoyllysine-residue acetyltransferase] S-acetyldihydrolipoyllysine + Thiamin diphosphate (R03270, EC 1.2.4.1). Catalysed by pyruvate dehydrogenase E1 component: aceE.
(3) [Dihydrolipoyllysine-residue acetyltransferase] S-acetyldihydrolipoyllysine <=> Acetyl-CoA + Enzyme N6-(dihydrolipoyl)lysine. Acetyl-CoA + Enzyme N6-(dihydrolipoyl)lysine <=> CoA + [Dihydrolipoyllysine-residue acetyltransferase] S-acetyldihydrolipoyllysine (R02569, EC 2.3.1.12). Catalysed by pyruvate dehydrogenase E2 component (dihydrolipoyllysine-residue acetyltransferase): sucB (EZV63_09055).
  Alternative to steps 1-3: Pyruvate => Acetyl-CoA. Pyruvate + CoA + NAD+ <=> Acetyl-CoA + CO2 + NADH + H+ (R00209, EC 1.2.1.104). Catalysed by pyruvate dehydrogenase E1 component: aceE; dihydrolipoyl dehydrogenase: lpdA (EZV63_09050); pyruvate dehydrogenase E2 component (dihydrolipoyllysine-residue acetyltransferase): sucB.
(4) Enzyme N6-(dihydrolipoyl)lysine <=> Enzyme N6-(lipoyl)lysine. Enzyme N6-(dihydrolipoyl)lysine + NAD+ <=> Enzyme N6-(lipoyl)lysine + NADH + H+ (R07618, EC 1.8.1.4). Catalysed by dihydrolipoyl dehydrogenase: lpdA.

## Further reactions
  Phosphoenolpyruvate => Pyruvate. ATP + Pyruvate <=> ADP + Phosphoenolpyruvate (R00200, EC 2.7.1.40). Catalysed by pyruvate kinase: pyk (EZV63_08230), pyk (EZV63_25290).
  Acetate <=> Acetyl adenylate. ATP + Acetate <=> Diphosphate + Acetyl adenylate (R00316, EC 6.2.1.1). Catalysed by acetyl-CoA synthetase: EZV63_29335.
  Acetyl adenylate <=> Acetyl-CoA. Acetyl adenylate + CoA <=> AMP + Acetyl-CoA (R00236, EC 6.2.1.1). Catalysed by acetyl-CoA synthetase: EZV63_29335.
  Acetyl-CoA => (S)-Malate. (S)-Malate + CoA <=> Acetyl-CoA + H2O + Glyoxylate (R00472, EC 2.3.3.9). Catalysed by malate synthase: EZV63_29515.
  Phosphoenolpyruvate => Pyruvate. Nucleoside triphosphate + Pyruvate <=> NDP + Phosphoenolpyruvate (R02320, EC 2.7.1.40). Catalysed by pyruvate kinase: pyk.
  Ethanol <=> Acetaldehyde. Ethanol + NADP+ <=> Acetaldehyde + NADPH + H+ (R00746, EC 1.1.1.2). Catalysed by alcohol dehydrogenase (NADP+): EZV63_15375, EZV63_23020.
  Acetaldehyde <=> Acetyl-CoA. Acetaldehyde + CoA + NAD+ <=> Acetyl-CoA + NADH + H+ (R00228, EC 1.2.1.10). Catalysed by acetaldehyde dehydrogenase: EZV63_36820.
  Acetaldehyde <=> Acetate. Acetaldehyde + NADP+ + H2O <=> Acetate + NADPH + H+ (R00711, EC 1.2.1.-). Catalysed by aldehyde dehydrogenase: EZV63_04160.

## Modules complete in this genome
  Pyruvate oxidation, pyruvate => acetyl-CoA (M00307)
